Pathway: Streptomycin biosynthesis - Vibrio sp. VB16
KEGG pathway viv00521
Organism: Vibrio sp. VB16 (Prokaryotes > Bacteria > other Gammaproteobacteria > Vibrio)
Projected from a reference pathway through KEGG orthologs, so not all of it need apply to this organism.
Only part of this genome's gene assignments is listed here.
Class: Metabolism > Biosynthesis of other secondary metabolites

Reactions:
D-Glucose 1-phosphate <=> D-Glucose 6-phosphate (R08639, EC 5.4.2.2). Catalysed by phosphoglucomutase: pgm (IUZ65_004295).
1D-myo-Inositol 3-phosphate => myo-Inositol. 1D-myo-Inositol 3-phosphate + H2O <=> myo-Inositol + Orthophosphate (R01187, EC 3.1.3.25). Catalysed by myo-inositol-1(or 4)-monophosphatase: suhB (IUZ65_003095).
